Pentose and glucuronate interconversions in Saccharomyces cerevisiae S288C
Subsystem of The Consensus Genome-Scale Metabolic Model of Yeast (hongzhonglu/digital_cell_course), a genome-scale metabolic model of Saccharomyces cerevisiae S288C. It holds 3 reactions.

1. L-arabinitol:NAD+ 4-oxidoreductase (L-xylulose-forming) (r_4489), EC 1.1.1.12
   L-arabinitol + NAD -> H+ + NADH + L-xylulose  (cytoplasm)
   Note: added after the Biolog update (PR #149); rhea:16381;D-arabinose_C Source | MetaNetX ID curated (PR #220)

2. Xylitol:NADP+ 4-oxidoreductase (L-xylulose-forming) (r_4490), EC 1.1.1.10
   H+ + NADPH + L-xylulose <-> NADP(+) + xylitol  (cytoplasm)
   Note: added after the Biolog update (PR #149); rhea:17025;D-arabinose_C Source

3. D-arabinitol:NAT 4-oxidoreductase (r_4492), EC 1.1.1.11
   NAD + D-arabinitol -> D-xylulose + H+ + NADH  (cytoplasm)
   Note: added after the Biolog update (PR #149); rhea:17921;D-arabinose_C Source